# Glycerophospholipid metabolism - Staphylococcus aureus subsp. aureus M013 (CA-MRSA)
KEGG pathway suu00564
Organism: Staphylococcus aureus subsp. aureus M013 (CA-MRSA) (Prokaryotes > Bacteria > Bacilli > Staphylococcus)
The steps and any description are KEGG's general ones. This genome's genes are matched to them by orthology.
Only part of this genome's gene assignments is listed here.
Class: Metabolism > Lipid metabolism

## Reactions
  1,2-Diacyl-sn-glycerol => Phosphatidate. ATP + 1,2-Diacyl-sn-glycerol <=> ADP + Phosphatidate (R02240, EC 2.7.1.107). Catalysed by diacylglycerol kinase (ATP): M013TW_1934.
  Phosphatidylcholine => Choline phosphate + 1,2-Diacyl-sn-glycerol. Phosphatidylcholine + H2O <=> 1,2-Diacyl-sn-glycerol + Choline phosphate (R01312, EC 3.1.4.3). Catalysed by phospholipase C: sph (M013TW_1975).
  Heptaprenylglycerol => Diacetylheptaprenylglycerol. Heptaprenylglycerol + 2 Acetyl-CoA <=> Diacetylheptaprenylglycerol + 2 CoA (R12701, EC 2.3.1.-). Catalysed by heptaprenylglycerol acetyltransferase: M013TW_03090.
  sn-Glycerol 3-phosphate => CDP-glycerol. CTP + sn-Glycerol 3-phosphate <=> Diphosphate + CDP-glycerol (R00856, EC 2.7.7.39). Catalysed by glycerol-3-phosphate cytidylyltransferase: tagD (M013TW_0629).
  Phosphatidylethanolamine => Ethanolamine phosphate + 1,2-Diacyl-sn-glycerol. Phosphatidylethanolamine + H2O <=> 1,2-Diacyl-sn-glycerol + Ethanolamine phosphate (R02052, EC 3.1.4.3). Catalysed by phospholipase C: sph.
  CDP-diacylglycerol => Phosphatidylglycerophosphate. CDP-diacylglycerol + sn-Glycerol 3-phosphate <=> CMP + Phosphatidylglycerophosphate (R01801, EC 2.7.8.5). Catalysed by CDP-diacylglycerol---glycerol-3-phosphate 3-phosphatidyltransferase: pgsA (M013TW_1225).
  Phosphatidylglycerol => 1,2-Diacyl-sn-glycerol + 1,2-Diacyl-sn-glycerol. Phosphatidylglycerol + H2O <=> 1,2-Diacyl-sn-glycerol + sn-Glycerol 3-phosphate (R02027, EC 3.1.4.3). Catalysed by phospholipase C: sph.
  Phosphatidylglycerol => Cardiolipin. 2 Phosphatidylglycerol <=> Cardiolipin + Glycerol (R07390, EC 2.7.8.-). Catalysed by cardiolipin synthase A/B: cls (M013TW_1270), cls (M013TW_2046).
